One subsystem of Bifidobacterium_SEED_model (itsamit/BovineGut), a genome-scale metabolic model of an organism or community that the file does not name: 26 reactions and 30 genes.
The model file names no subsystems; reactions are grouped by the subsystem or pathway that their identifiers have in BiGG, VMH, KEGG or MetaCyc, so a group may be only a fragment of its pathway.

reaction | equation | compartment | EC | gene rule | PMID
ATP:L-aspartate 4-phosphotransferase | ATP + L-Aspartate <=> ADP + 4-Phospho-L-aspartate | cytosol_0 | 2.7.2.4 | fig|6666666.1104739.peg.1039 or fig|6666666.1104739.peg.1040 | -
L-Aspartate-4-semialdehyde:NADP+ oxidoreductase (phosphorylating) | NADPH + H+ + 4-Phospho-L-aspartate => NADP + Phosphate + L-Aspartate4-semialdehyde | cytosol_0 | 1.2.1.11 | fig|6666666.1104739.peg.1038 or fig|6666666.1104739.peg.1038 | -
L-Homoserine:NAD+ oxidoreductase | NAD + L-Homoserine <=> NADH + H+ + L-Aspartate4-semialdehyde | cytosol_0 | 1.1.1.3 | fig|6666666.1104739.peg.1425 or fig|6666666.1104739.peg.1425 | -
L-Homoserine:NADP+ oxidoreductase | NADP + L-Homoserine <=> NADPH + H+ + L-Aspartate4-semialdehyde | cytosol_0 | 1.1.1.3 | fig|6666666.1104739.peg.1425 or fig|6666666.1104739.peg.1425 | -
ATP:L-homoserine O-phosphotransferase | ATP + L-Homoserine <=> ADP + H+ + O-Phospho-L-homoserine | cytosol_0 | 2.7.1.39 | fig|6666666.1104739.peg.900 or fig|6666666.1104739.peg.1426 or fig|6666666.1104739.peg.1328 | -
O phospho L homoserine phosphate lyase adding waterL threonine forming | H2O + O-Phospho-L-homoserine <=> Phosphate + L-Threonine | cytosol_0 | 4.2.3.1, 4.2.99.2 | fig|6666666.1104739.peg.336 | -
L threonine ammonia lyase 2 oxobutanoate forming | L-Threonine => NH3 + 2-Oxobutyrate | cytosol_0 | 4.3.1.19 | fig|6666666.1104739.peg.1278 | -
L threonine acetaldehyde lyase glycine forming | L-Threonine <=> Glycine + Acetaldehyde | cytosol_0 | 4.1.2.5 | fig|6666666.1104739.peg.784 | -
5,10-Methylenetetrahydrofolate:glycine hydroxymethyltransferase | H2O + Glycine + 5-10-Methylenetetrahydrofolate <=> L-Serine + Tetrahydrofolate | cytosol_0 | 2.1.2.1 | fig|6666666.1104739.peg.338 | -
L-serine ammonia-lyase | L-Serine => NH3 + Pyruvate | cytosol_0 | 4.2.1.13, 4.3.1.17, 4.3.1.19 | (fig|6666666.1104739.peg.118) and (fig|6666666.1104739.peg.118) | -
L-Serine:pyruvate aminotransferase | Pyruvate + L-Serine <=> L-Alanine + Hydroxypyruvate | cytosol_0 | 2.6.1.51 | (fig|6666666.1104739.peg.1377) and (fig|6666666.1104739.peg.1377) | -
L serine hydro lyase adding hydrogen sulfide L cysteine forming | L-Serine + H+ + H2S <=> H2O + L-Cysteine | cytosol_0 | 4.2.1.22 | fig|6666666.1104739.peg.718 | -
L serine hydro lyase adding 1 C indol 3 ylglycerol 3 phosphate L tryptophan and glyceraldehyde 3 phosphate forming | L-Serine + Indoleglycerol phosphate => H2O + L-Tryptophan + Glyceraldehyde3-phosphate | cytosol_0 | 4.2.1.20 | (fig|6666666.1104739.peg.272) and (fig|6666666.1104739.peg.271) | -
L-serine hydro-lyase (adding homocysteine; L-cystathionine-forming) | L-Serine <=> H2O + (2R)-2-azaniumyl-4-{[(2R)-2-azaniumyl-2-carboxylatoethyl]sulfanyl}butanoate | cytosol_0 | 4.2.1.22 | - | -
S aminomethyldihydrolipoylprotein 6S tetrahydrofolate aminomethyltransferase ammonia forming | Tetrahydrofolate + S-Aminomethyldihydrolipoylprotein => NH3 + 5-10-Methylenetetrahydrofolate + Dihydrolipolprotein | cytosol_0 | 2.1.2.10 | unknown gene and (fig|6666666.1104739.peg.1845) | -
dihydrolipoylprotein:NAD+ oxidoreductase | NAD + Dihydrolipolprotein <=> NADH + H+ + Lipoylprotein | cytosol_0 | 1.8.1.4 | fig|6666666.1104739.peg.1524 or ((fig|6666666.1104739.peg.1845) and unknown genes and (fig|6666666.1104739.peg.1845) and unknown gene) | -
L-Arginine:glycine amidinotransferase | Glycine + L-Arginine <=> Ornithine + Glycocyamine | cytosol_0 | 2.1.4.1 | fig|6666666.1104739.peg.395 | -
Succinyl-CoA:glycine C-succinyl-transferase(decarboxylating) | Glycine + H+ + Succinyl-CoA => CoA + CO2 + 5-Aminolevulinate | cytosol_0 | 2.3.1.37 | - | -
O phospho L serine phosphohydrolase | H2O + phosphoserine => Phosphate + L-Serine | cytosol_0 | 3.1.3.3 | fig|6666666.1104739.peg.808 | -
rxn12191 | NADP + Choline <=> NADPH + H+ + Betaine aldehyde | cytosol_0 | 1.1.1.-, 1.1.1.1 | fig|6666666.1104739.peg.953 | -
choline dehydrogenase | NAD + Choline <=> NADH + H+ + Betaine aldehyde | cytosol_0 | 1.1.1.1 | fig|6666666.1104739.peg.953 | -
L cystathionine cysteine lyase deaminating 2 oxobutanoate forming | H2O + Cystathionine => NH3 + L-Cysteine + 2-Oxobutyrate | cytosol_0 | 4.4.1.1 | fig|6666666.1104739.peg.719 or fig|6666666.1104739.peg.751 | -
3-Phosphoserine:2-oxoglutarate aminotransferase | 2-Oxoglutarate + phosphoserine <=> L-Glutamate + 3-Phosphonooxypyruvate | cytosol_0 | 2.6.1.52 | fig|6666666.1104739.peg.882 | -
3-Phospho-D-glycerate:NAD+ 2-oxidoreductase | NAD + 3-Phosphoglycerate <=> NADH + H+ + 3-Phosphonooxypyruvate | cytosol_0 | 1.1.1.95 | fig|6666666.1104739.peg.743 or fig|6666666.1104739.peg.585 or fig|6666666.1104739.peg.965 | -
ATP:(R)-glycerate 3-phosphotransferase | ATP + Glycerate <=> ADP + H+ + 3-Phosphoglycerate | cytosol_0 | 2.7.1.31 | fig|6666666.1104739.peg.1247 or fig|6666666.1104739.peg.9 | -
D-Glycerate-3-phosphate phosphohydrolase | H2O + 3-Phosphoglycerate <=> Phosphate + Glycerate | cytosol_0 | 3.1.3.38 | fig|6666666.1104739.peg.323 | -

Genes: fig|6666666.1104739.peg.118, fig|6666666.1104739.peg.1524, fig|6666666.1104739.peg.1845, fig|6666666.1104739.peg.1039, fig|6666666.1104739.peg.1040, fig|6666666.1104739.peg.1247, fig|6666666.1104739.peg.9, fig|6666666.1104739.peg.338, fig|6666666.1104739.peg.323, fig|6666666.1104739.peg.1425, fig|6666666.1104739.peg.1038, fig|6666666.1104739.peg.1278, fig|6666666.1104739.peg.1377, fig|6666666.1104739.peg.900, fig|6666666.1104739.peg.1426, fig|6666666.1104739.peg.1328, fig|6666666.1104739.peg.395, fig|6666666.1104739.peg.808, fig|6666666.1104739.peg.953, fig|6666666.1104739.peg.336, fig|6666666.1104739.peg.718, fig|6666666.1104739.peg.743, fig|6666666.1104739.peg.585, fig|6666666.1104739.peg.965, fig|6666666.1104739.peg.719, fig|6666666.1104739.peg.751, fig|6666666.1104739.peg.784, fig|6666666.1104739.peg.272, fig|6666666.1104739.peg.271, fig|6666666.1104739.peg.882

Subsystem: Glycine, serine and threonine metabolism